Pentose phosphate pathway in Clostridium sp. C105KSO15
Subsystem of 1776047.0 (lanl/friendlyNets), a genome-scale metabolic model of Clostridium sp. C105KSO15. It holds 16 reactions and 29 genes.
The model file names no subsystems; reactions are grouped by the subsystem or pathway that their identifiers have in BiGG, VMH, KEGG or MetaCyc, so a group may be only a fragment of its pathway.

1. ATP:D-ribose 5-phosphotransferase (rxn00772_c0), EC 2.7.1.15
   ATP + D-Ribose -> ADP + H+ + ribose-5-phosphate  (cytosol)
   Genes: WP_089988350.1 or WP_089992360.1 or WP_089988367.1 or WP_089987588.1

2. D-ribose-5-phosphate aldose-ketose-isomerase (rxn00777_c0), EC 5.3.1.6
   ribose-5-phosphate <-> D-Ribulose5-phosphate  (cytosol)
   Genes: WP_038277487.1

3. D-Ribulose-5-phosphate 3-epimerase (rxn01116_c0), EC 5.1.3.1
   D-Ribulose5-phosphate <-> D-Xylulose5-phosphate  (cytosol)
   Genes: WP_089993223.1

4. Sedoheptulose-7-phosphate:D-glyceraldehyde-3-phosphate glycolaldehyde transferase (rxn01200_c0), EC 2.2.1.1
   Glyceraldehyde3-phosphate + Sedoheptulose7-phosphate <-> ribose-5-phosphate + D-Xylulose5-phosphate  (cytosol)
   Genes: WP_089990502.1 or WP_089987685.1 or WP_038280902.1 or WP_089991664.1 or WP_089987686.1 or WP_089990499.1 or WP_089991253.1

5. ATP:D-ribose-5-phosphate diphosphotransferase (rxn00770_c0), EC 2.7.6.1
   ATP + ribose-5-phosphate <-> AMP + H+ + PRPP  (cytosol)
   Genes: WP_038282961.1 or WP_038283990.1

6. D-Ribose 1,5-phosphomutase (rxn00778_c0), EC 5.4.2.2, 5.4.2.7
   Ribose 1-phosphate <-> ribose-5-phosphate  (cytosol)
   Genes: WP_089995790.1

7. D-arabino-hex-3-ulose-6-phosphate formaldehyde-lyase (D-ribulose-5-phosphate-forming) (rxn03643_c0), EC 4.1.2.43
   Formaldehyde + D-Ribulose5-phosphate -> D-arabino-6-Phospho-hex-3-ulose  (cytosol)

8. D-arabino-hex-3-ulose-6-phosphate isomerase (rxn16622_c0), EC 5.3.1.27
   D-arabino-6-Phospho-hex-3-ulose -> 6-O-phosphonato-beta-D-fructofuranose  (cytosol)

9. ATP:2-dehydro-3-deoxy-D-gluconate 6-phosphotransferase (rxn01123_c0), EC 2.7.1.178, 2.7.1.45
   ATP + 2-keto-3-deoxygluconate -> ADP + H+ + 2-Keto-3-deoxy-6-phosphogluconate  (cytosol)
   Genes: WP_089994822.1 or WP_038282506.1

10. 2-dehydro-3-deoxy-D-gluconate-6-phosphate D-glyceraldehyde-3-phosphate-lyase (rxn03884_c0), EC 4.1.2.-, 4.1.2.14
   2-Keto-3-deoxy-6-phosphogluconate <-> Pyruvate + Glyceraldehyde3-phosphate  (cytosol)
   Genes: WP_038282820.1

11. sedoheptulose-7-phosphate:D-glyceraldehyde-3-phosphate glyceronetransferase (rxn01333_c0), EC 2.2.1.2
   Glyceraldehyde3-phosphate + Sedoheptulose7-phosphate <-> D-fructose-6-phosphate + D-Erythrose4-phosphate  (cytosol)
   Genes: WP_089991672.1 or WP_038282897.1 or WP_089994417.1 or WP_089992474.1

12. 2-deoxy-D-ribose-5-phosphate acetaldehyde-lyase (D-glyceraldehyde-3-phosphate-forming) (rxn00784_c0), EC 4.1.2.4
   deoxyribose-5-phosphate <-> Acetaldehyde + Glyceraldehyde3-phosphate  (cytosol)
   Genes: WP_089987741.1 or WP_089991017.1 or WP_089992362.1 or WP_089989833.1

13. 6-Phospho-D-glucono-1,5-lactone lactonohydrolase (rxn01476_c0), EC 3.1.1.31
   6-phospho-D-glucono-1-5-lactone + H2O -> 6-Phospho-D-gluconate + H+  (cytosol)
   Genes: WP_089989475.1

14. 2-Deoxy-D-ribose 1-phosphate 1,5-phosphomutase (rxn01986_c0), EC 5.4.2.7
   deoxyribose-1-phosphate <-> deoxyribose-5-phosphate  (cytosol)
   Genes: WP_089995790.1

15. Deoxyribokinase (rxn01987_c0), EC 2.7.1.15
   ADP + H+ + deoxyribose-5-phosphate <-> ATP + Thyminose  (cytosol)
   Genes: WP_089988350.1 or WP_089992360.1 or WP_089988367.1 or WP_089987588.1

16. ATP:D-Gluconate 6-phosphotransferase (rxn01275_c0), EC 2.7.1.12
   GLCN + ATP -> ADP + H+ + 6-Phospho-D-gluconate  (cytosol)
   Genes: WP_089989665.1